Folate biosynthesis in an organism or community that the file does not name
Subsystem of Bordetella_SEED_model (SystemsBioinformatics/pub-data), a genome-scale metabolic model of an organism or community that the file does not name. It holds 12 reactions and 9 genes.
The model file names no subsystems; reactions are grouped by the subsystem or pathway that their identifiers have in BiGG, VMH, KEGG or MetaCyc, so a group may be only a fragment of its pathway.

- Dihydroneopterin <=> Glycolaldehyde + 6-hydroxymethyl dihydropterin in the cytosol_0. 2 amino 4 hydroxy 6 D erythro 1 2 3 trihydroxypropyl 7 8 dihydropteridine glycolaldehyde lyase (EC 4.1.2.25), encoded by BP3274. PROTEIN_ASSOCIATION:BP3274
- ATP + 6-hydroxymethyl dihydropterin <=> 2-Amino-4-hydroxy-6-hydroxymethyl-7-8-dihydropteridinediphosphate + H+ + AMP in the cytosol_0. ATP 2 amino 4 hydroxy 6 hydroxymethyl 7 8 dihydropteridine 6 pyrophosphotransferase (EC 2.7.6.3), encoded by BP0238. PROTEIN_ASSOCIATION:BP0238
- ABEE + 2-Amino-4-hydroxy-6-hydroxymethyl-7-8-dihydropteridinediphosphate => PPi + H+ + Dihydropteroate in the cytosol_0. 2 amino 4 hydroxy 6 hydroxymethyl 7 8 dihydropteridine diphosphate 4 aminobenzoate 2 amino 4 hydroxydihydropteridine 6 methenyltransferase (EC 2.5.1.15), encoded by BP1076 or BP0948. PROTEIN_ASSOCIATION:(BP1076 or BP0948)
- ABEE + 6-hydroxymethyl dihydropterin <=> Dihydropteroate + H2O in the cytosol_0. 2 amino 4 hydroxy 6 hydroxymethyl 7 8 dihydropteridine 4 aminobenzoate 2 amino 4 hydroxydihydropteridine 6 methenyltransferase (EC 2.5.1.15), encoded by BP1076 or BP0948. PROTEIN_ASSOCIATION:(BP1076 or BP0948)
- Dihydropteroate + ATP + L-Glutamate => H+ + ADP + Phosphate + Dihydrofolate in the cytosol_0. 7 8 dihydropteroate L glutamate ligase ADP forming (EC 6.3.2.12, 6.3.2.17), encoded by BP1412 and BP1412. PROTEIN_ASSOCIATION:(BP1412 and BP1412)
- L-Glutamine + Chorismate <=> L-Glutamate + ADC in the cytosol_0. chorismate L glutamine aminotransferase (EC 2.6.1.85), encoded by BP3263 or BP3263 or BP3241. PROTEIN_ASSOCIATION:(BP3263 or BP3263 or BP3241)
- ATP + L-Glutamate + Tetrahydrofolate => H+ + ADP + Phosphate + THF-L-glutamate in the cytosol_0. Tetrahydrofolate L glutamate gamma ligase ADP forming (EC 6.3.2.17), encoded by BP1412 and BP1412. PROTEIN_ASSOCIATION:(BP1412 and BP1412)
- ADC => ABEE + H+ + Pyruvate in the cytosol_0. 4 amino 4 deoxychorismate pyruvate lyase (EC 4.1.3.38), encoded by BP3242. PROTEIN_ASSOCIATION:BP3242
- H2O + GTP => Formamidopyrimidine nucleoside triphosphate in the cytosol_0. GTP 8 9 hydrolase (EC 3.5.4.16), encoded by BP2797. PROTEIN_ASSOCIATION:BP2797
- H2O + Formamidopyrimidine nucleoside triphosphate <=> H+ + Formate + 2,5-Diaminopyrimidine nucleoside triphosphate in the cytosol_0. formamidopyrimidine nucleoside triphosphate amidohydrolase (EC 3.5.4.16), encoded by BP2797. PROTEIN_ASSOCIATION:BP2797
- 2,5-Diaminopyrimidine nucleoside triphosphate <=> 2,5-Diamino-6-(5'-triphosphoryl-3',4'-trihydroxy-2'-oxopentyl)- amino-4-oxopyrimidine in the cytosol_0. 2 5 Diaminopyrimidine nucleoside triphosphate mutase (EC 3.5.4.16), encoded by BP2797. PROTEIN_ASSOCIATION:BP2797
- 2,5-Diamino-6-(5'-triphosphoryl-3',4'-trihydroxy-2'-oxopentyl)- amino-4-oxopyrimidine => H2O + 7,8-Dihydroneopterin 3'-triphosphate in the cytosol_0. 2 Amino 4 hydroxy 6 erythro 1 2 3 trihydroxypropyl dihydropteridine triphosphate hydrolase (EC 3.5.4.16), encoded by BP2797. PROTEIN_ASSOCIATION:BP2797

Genes: BP1076, BP0948, BP3274, BP2797, BP0238, BP3242, BP3263, BP3241, BP1412